Cardiolipin Biosynthesis CL(14:1(11Z)/14:1(9Z)/15:1(9Z)/27:0) (SMP0008707, PW009565)

Organism: Saccharomyces cerevisiae
Category: Metabolite Pathway / Metabolic

Summary
The biosynthesis of cardiolipin (CL) begins in the endoplasmic reticulum. Glycerone phosphate interacts with an NADPH resulting in the release of NADP and glycerol 3-phosphate. Glycerol 3-phosphate reacts with glycerol-3-phosphate O-acyltransferase resulting in the release of 1-acyl-sn-glycerol 3-phosphate (lysophosphatidic acid or LysoPA). The resulting compound reacts with an acyl-CoA via lysophosphatidate acyltransferase, resulting in the release of a phosphatidic acid (PA or 1,2-diacyl-sn-glycerol 3-phosphate). Phosphatidic acid is transported to the mitochondrial outer membrane. Once in, it gets transported into the mitochondrial inner membrane. The phosphatidic acid reacts with cytidine triphosphate through a phosphatidate cytidyltransferase resulting in the release of a CDP-diacylglycerol (CDP-DG). The resulting compound reacts with a glycerol 3-phosphate through a CDP-diacylglycerol-glycerol-3-phosphate 3-phosphatidyltransferase resulting in the release of cytidine monophosphate and phosphatidylglycerophosphate (PGP). PGP reacts with phosphatidylglycerophosphatase GEP4 resulting in the release of phosphatidylglycerol (PG). PG reacts with a CDP-DG through a cardiolipin synthase resulting in the release of CL and cytidine monophosphate. Cardiolipin remodelling begins with the removal of an acyl chain to form 1-monolysocardiolipin (1-MLCL) via the lipase Cld1p. This is followed by the enzyme Taz1p transferring an acyl chain from a phospholipid (e.g. phosphatidylcholine) to reform cardiolipin.

Proteins
Glycerol-3-phosphate O-acyltransferase 2 (GPT2, P36148); Glycerol-3-phosphate O-acyltransferase 1 (SCT1, P32784); acyl-CoA:lyso-phospholipid acyltransferase (ALE1, Q08548); Probable 1-acyl-sn-glycerol-3-phosphate acyltransferase (SLC1, P33333); Lipase 4 (TGL4, P36165); Lysophosphatidic acid:oleoyl-CoA acyltransferase 1 (LOA1, Q06508); Lipase 5 (TGL5, Q12043); CDP-diacylglycerol--glycerol-3-phosphate 3-phosphatidyltransferase (PGS1, P25578); Phosphatidate cytidylyltransferase, mitochondrial (TAM41, P53230); Phosphatidylglycerophosphatase GEP4, mitochondrial (GEP4, P38812); Protein UPS1, mitochondrial (UPS1, Q05776); Mitochondrial distribution and morphology protein 34 (MDM34, P53083); Phosphatidate cytidylyltransferase (CDS1, P38221); Mitochondrial distribution and morphology protein 35 (MDM35, O60200); Maintenance of mitochondrial morphology protein 1 (MMM1, P41800); Mitochondrial distribution and morphology protein 10 (MDM10, P18409); Mitochondrial distribution and morphology protein 12 (MDM12, Q92328); Cardiolipin synthase (CMP-forming) (CRD1, Q07560); lipase Cldp1 (CENPK1137D_3078, N1P9W4); transacylase Taz1p (CENPK1137D_1833, N1NWI7)

Metabolites
(2E)-Hexadecenoyl-CoA; 1-MLCL(0:0/16:0/16:0/16:0); 1-palmitoylglycerol 3-phosphate; 2-MLCL(16:0/16:0/16:0/0:0); CDP-DG(14:1(11Z)/14:1(9Z)); CDP-DG(15:1(9Z)/27:0); CL(14:1(11Z)/14:1(9Z)/15:1(9Z)/27:0); Coenzyme A; Cytidine monophosphate; Cytidine triphosphate; Glycerol 3-phosphate; Glycerone phosphate; Hydrogen Ion; NADP; NADPH; PA(14:1(11Z)/14:1(9Z)); PG(16:0/16:0); PGP(16:0/16:0); Palmityl-CoA; Phosphate; Pyrophosphate; Water

Reactions
1. Hydrogen Ion + Glycerone phosphate + NADPH => NADP + Glycerol 3-phosphate
2. (2E)-Hexadecenoyl-CoA + Glycerol 3-phosphate => Coenzyme A + 1-palmitoylglycerol 3-phosphate; catalyst: Glycerol-3-phosphate O-acyltransferase (GPT2, SCT1)
3. Palmityl-CoA + 1-palmitoylglycerol 3-phosphate => Coenzyme A + PA(14:1(11Z)/14:1(9Z)); catalyst: oleoyl-CoA: lysophosphatidate acyltransferase (LOA1, ALE1, TGL4, SLC1, TGL5)
4. Transport: PA(14:1(11Z)/14:1(9Z)) [Mitochondrial Outer Membrane] => PA(14:1(11Z)/14:1(9Z)) [Inner Membrane]; transporter: Ups1/Mdm35p heterodimer (UPS1, MDM35)
5. Transport: PA(14:1(11Z)/14:1(9Z)) [Endoplasmic Reticulum] => PA(14:1(11Z)/14:1(9Z)) [Mitochondrial Outer Membrane]; transporter: ERMES COMPLEX (MMM1, MDM12, MDM10, MDM34)
6. PA(14:1(11Z)/14:1(9Z)) + Cytidine triphosphate + Hydrogen Ion => CDP-DG(14:1(11Z)/14:1(9Z)) + Pyrophosphate; catalyst: Phosphatidate cytidylyltransferase (CDS1, TAM41); EC 2.7.7.41
7. CDP-DG(14:1(11Z)/14:1(9Z)) + Glycerol 3-phosphate => Cytidine monophosphate + PGP(16:0/16:0) + Hydrogen Ion; catalyst: CDP-diacylglycerol--glycerol-3-phosphate 3-phosphatidyltransferase (PGS1); EC 2.7.8.5
8. Water + PGP(16:0/16:0) => PG(16:0/16:0) + Phosphate; catalyst: Phosphatidylglycerophosphatase GEP4, mitochondrial (GEP4); EC 3.1.3.27
9. PG(16:0/16:0) + CDP-DG(15:1(9Z)/27:0) => Cytidine monophosphate + CL(14:1(11Z)/14:1(9Z)/15:1(9Z)/27:0) + Hydrogen Ion; catalyst: Cardiolipin synthase (CMP-forming) (CRD1); EC 2.7.8.41
10. CL(14:1(11Z)/14:1(9Z)/15:1(9Z)/27:0) => CL(14:1(11Z)/14:1(9Z)/15:1(9Z)/27:0) (the change is not specified)
11. CL(14:1(11Z)/14:1(9Z)/15:1(9Z)/27:0) => 1-MLCL(0:0/16:0/16:0/16:0); catalyst: lipase Cldp1 (CENPK1137D_3078)
12. 1-MLCL(0:0/16:0/16:0/16:0) => 2-MLCL(16:0/16:0/16:0/0:0)
13. 2-MLCL(16:0/16:0/16:0/0:0) => 2-MLCL(16:0/16:0/16:0/0:0) (the change is not specified)
14. 2-MLCL(16:0/16:0/16:0/0:0) => CL(14:1(11Z)/14:1(9Z)/15:1(9Z)/27:0); catalyst: transacylase Taz1p (CENPK1137D_1833)

References
PMID 8196651, PMID 7961476, PMID 15210723, PMID 7476212, PMID 8789261, PMID 9169874, PMID 11544256, PMID 8196765, PMID 24374639, PMID 7608137, PMID 1332308, PMID 8972579, PMID 8203164